One subsystem of L_lactis_310 (DriesClose/Validation-PaRMMoSaHN), a genome-scale metabolic model of an organism or community that the file does not name: 19 reactions and 2 genes.

1. Succinyl-CoA:acetyl-CoA C-acyltransferase, EC 2.3.1.9, 2.3.1.16
   CoA + 3-Oxoadipyl-CoA => Acetyl-CoA + Succinyl-CoA  (cytosol)
   Genes: MAHDIM_08525 or MAHDIM_10125

2. acetyl-CoA:propanoyl-CoA 2-C-acetyltransferase, EC 2.3.1.9, 2.3.1.16
   Acetyl-CoA + Propionyl-CoA <=> CoA + 2-Methylacetoacetyl-CoA  (cytosol)
   Genes: MAHDIM_08525 or MAHDIM_10125

3. butanoyl-CoA:acetyl-CoA C-butanoyltransferase, EC 2.3.1.9, 2.3.1.16
   Acetyl-CoA + Butyryl-CoA <=> CoA + 3-Oxohexanoyl-CoA  (cytosol)
   Genes: MAHDIM_08525 or MAHDIM_10125

4. Octanoyl-CoA:acetyl-CoA C-acyltransferase, EC 2.3.1.9, 2.3.1.16
   Acetyl-CoA + Octanoyl-CoA <=> CoA + 3-Oxodecanoyl-CoA  (cytosol)
   Genes: MAHDIM_08525 or MAHDIM_10125

5. myristoyl-CoA:acetylCoA C-myristoyltransferase, EC 2.3.1.9, 2.3.1.16
   Acetyl-CoA + Myristoyl-CoA <=> CoA + 3-Oxopalmitoyl-CoA  (cytosol)
   Genes: MAHDIM_08525 or MAHDIM_10125

6. Decanoyl-CoA:acetyl-CoA C-acyltransferase, EC 2.3.1.9, 2.3.1.16
   Acetyl-CoA + Decanoyl-CoA <=> CoA + 3-Oxododecanoyl-CoA  (cytosol)
   Genes: MAHDIM_08525 or MAHDIM_10125

7. Hexanoyl-CoA:acetyl-CoA C-acyltransferase, EC 2.3.1.9, 2.3.1.16
   Acetyl-CoA + Hexanoyl-CoA <=> CoA + 3-Oxooctanoyl-CoA  (cytosol)
   Genes: MAHDIM_08525 or MAHDIM_10125

8. rxn03796, EC 2.3.1.9, 2.3.1.16
   CoA + Benzoyl acetyl-CoA <=> H+ + Acetyl-CoA + Benzoyl-CoA  (cytosol)
   Genes: MAHDIM_08525 or MAHDIM_10125

9. Acyl-CoA:acetyl-CoA C-acyltransferase, EC 2.3.1.9, 2.3.1.16
   Acetyl-CoA + Acyl-CoA <=> CoA + 3-Oxoacyl-CoA  (cytosol)
   Genes: MAHDIM_08525 or MAHDIM_10125

10. Lauroyl-CoA:acetyl-CoA C-acyltransferase, EC 2.3.1.9, 2.3.1.16
   Acetyl-CoA + Lauroyl-CoA <=> CoA + 3-Oxotetradecanoyl-CoA  (cytosol)
   Genes: MAHDIM_08525 or MAHDIM_10125

11. rxn07681, EC 2.3.1.9, 2.3.1.16
   Acetyl-CoA + OPC6-CoA <=> CoA + 3-Oxo-OPC8-CoA  (cytosol)
   Genes: MAHDIM_08525 or MAHDIM_10125

12. rxn07685, EC 2.3.1.9, 2.3.1.16
   Acetyl-CoA + OPC4-CoA <=> CoA + 3-Oxo-OPC6-CoA  (cytosol)
   Genes: MAHDIM_08525 or MAHDIM_10125

13. rxn07689, EC 2.3.1.9, 2.3.1.16
   Acetyl-CoA + (+)-7-Isojasmonic acid CoA <=> CoA + 3-Oxo-OPC4-CoA  (cytosol)
   Genes: MAHDIM_08525 or MAHDIM_10125

14. rxn07727, EC 2.3.1.9, 2.3.1.16
   Acetyl-CoA + (4Z,7Z,10Z,13Z,16Z,19Z)-Docosahexaenoyl-CoA <=> CoA + (6Z,9Z,12Z,15Z,18Z,21Z)-3-Oxotetracosahexa-6,9,12,15,18,21-enoyl-CoA  (cytosol)
   Genes: MAHDIM_08525 or MAHDIM_10125

15. rxn07743, EC 2.3.1.9, 2.3.1.16
   Acetyl-CoA + (4Z,7Z,10Z,13Z,16Z)-Docosapentaenoyl-CoA <=> CoA + (6Z,9Z,12Z,15Z,18Z)-3-Oxotetracosapenta-6,9,12,15,18-enoyl-CoA  (cytosol)
   Genes: MAHDIM_08525 or MAHDIM_10125

16. 7-methyl-3-oxo-6-octenoyl-CoA:acetyl-CoA C-acyltransferase, EC 2.3.1.9, 2.3.1.16
   CoA + 7-Methyl-3-oxo-6-octenoyl-CoA <=> Acetyl-CoA + 5-Methylhex-4-enoyl-CoA  (cytosol)
   Genes: MAHDIM_08525 or MAHDIM_10125

17. 3-methylcrotonyl-CoA:acetyl-CoA C-acyltransferase, EC 2.3.1.9, 2.3.1.16
   CoA + 5-Methyl-3-oxo-4-hexenoyl-CoA <=> H+ + Acetyl-CoA + Dimethylacryloyl-CoA  (cytosol)
   Genes: MAHDIM_08525 or MAHDIM_10125

18. acetyl-CoA C-acyltransferase, putative / 3-ketoacyl-CoA thiolase, putative, EC 2.3.1.9, 2.3.1.16
   CoA + 3alpha,7alpha-Dihydroxy-5beta-24-oxocholestanoyl-CoA => Propionyl-CoA + Chenodeoxyglycocholoyl-CoA  (cytosol)
   Genes: MAHDIM_08525 or MAHDIM_10125

19. 3-ketoacyl-CoA thiolase, EC 2.3.1.9, 2.3.1.16
   CoA + 3-Oxostearoyl-CoA => H+ + Acetyl-CoA + Palmitoyl-CoA  (cytosol)
   Genes: MAHDIM_08525 or MAHDIM_10125

Subsystem: propanoate fermentation to 2-methylbutanoate